melatonin degradation I in an organism or community that the file does not name
Subsystem of filtered-Reactions.tbl (DriesClose/Validation-PaRMMoSaHN), a genome-scale metabolic model of an organism or community that the file does not name. It holds 21 reactions and 3 genes.

- UDPglucuronate + Estrone <-> UDP + Estrone glucuronide in the cytosol. UDPglucuronate beta-D-glucuronosyltransferase(acceptor-unspecific) (EC 2.4.1.17), encoded by EGBHEG_21365 or EGBHEG_25485. KEGG R02358; MetaNetX MNXR107460.
- 2 H+ + 2 UDPglucuronate + Bilirubin -> 2 UDP + Bilirubin-bisglucuronoside in the cytosol. UDPglucuronate beta-D-glucuronosyltransferase(acceptor-unspecific) (EC 2.4.1.17), encoded by EGBHEG_21365 or EGBHEG_25485. MetaNetX MNXR107483.
- UDPglucuronate + Androsterone <-> UDP + Androsterone glucuronide in the cytosol. UDPglucuronate beta-D-glucuronosyltransferase(acceptor-unspecific) (EC 2.4.1.17), encoded by EGBHEG_21365 or EGBHEG_25485. KEGG R02478; MetaNetX MNXR107535.
- UDPglucuronate + Testosterone <-> UDP + Testosterone glucuronide in the cytosol. 17beta-hydroxysteroid UDP-glucuronosyltransferase (EC 2.4.1.17), encoded by EGBHEG_21365 or EGBHEG_25485. KEGG R02502; MetaNetX MNXR107547.
- H+ + UDPglucuronate + Tretin M -> UDP + Retinoyl glucuronide in the cytosol. rxn02078 (EC 2.4.1.17), encoded by EGBHEG_21365 or EGBHEG_25485. KEGG R02902; MetaNetX MNXR107814.
- UDPglucuronate + Estradiol <-> UDP + Estradiol-17beta 3-glucuronide in the cytosol. UDPglucuronate beta-D-glucuronosyltransferase(acceptor-unspecific) (EC 2.4.1.17), encoded by EGBHEG_21365 or EGBHEG_25485. KEGG R03091; MetaNetX MNXR107942.
- UDPglucuronate + Etiocholan-3alpha-ol-17-one <-> UDP + Etiocholan-3alpha-ol-17-one 3-glucuronide in the cytosol. UDPglucuronate beta-D-glucuronosyltransferase(acceptor-unspecific) (EC 2.4.1.17), encoded by EGBHEG_21365 or EGBHEG_25485. KEGG R04352; MetaNetX MNXR108834.
- UDPglucuronate + 2-Methoxyestrone <-> UDP + 2-Methoxyestrone 3-glucuronide in the cytosol. UDPglucuronate beta-D-glucuronosyltransferase(acceptor-unspecific) (EC 2.4.1.17), encoded by EGBHEG_21365 or EGBHEG_25485. KEGG R04353; MetaNetX MNXR108835.
- UDPglucuronate + 2-Methoxyestradiol-17beta <-> UDP + 2-Methoxy-estradiol-17beta 3-glucuronide in the cytosol. UDPglucuronate beta-D-glucuronosyltransferase(acceptor-unspecific) (EC 2.4.1.17), encoded by EGBHEG_21365 or EGBHEG_25485. KEGG R04354; MetaNetX MNXR108836.
- UDPglucuronate + Estriol <-> UDP + 16-Glucuronide-estriol in the cytosol. UDPglucuronate beta-D-glucuronosyltransferase(acceptor-unspecific) (EC 2.4.1.17), encoded by EGBHEG_21365 or EGBHEG_25485. KEGG R04683; MetaNetX MNXR109043.
- UDPglucuronate + Trichloroethanol <-> UDP + Urochloralic acid in the cytosol. UDP-glucuronate beta-D-glucuronosyltransferase (EC 2.4.1.17), encoded by EGBHEG_21365 or EGBHEG_25485. KEGG R07106; MetaNetX MNXR110814.
- 3-phosphoadenylylsulfate + Phenol -> H+ + Adenosine 3-5-bisphosphate + Arylsulfate in the cytosol. 3'-Phosphoadenylylsulfate:phenol sulfotransferase (EC 2.8.2.1), encoded by EGBHEG_15380. KEGG R01242; MetaNetX MNXR106881.
- UDPglucuronate + SN-38 <-> UDP + SN-38G in the cytosol. rxn11787 (EC 2.4.1.17), encoded by EGBHEG_21365 or EGBHEG_25485. KEGG R08259; MetaNetX MNXR111814.
- UDPglucuronate + Codeine <-> UDP + Codeine-6-glucuronide in the cytosol. rxn11789 (EC 2.4.1.17), encoded by EGBHEG_21365 or EGBHEG_25485. KEGG R08261; MetaNetX MNXR111816.
- UDPglucuronate + Morphine <-> UDP + Morphine-3-glucuronide in the cytosol. rxn11790 (EC 2.4.1.17), encoded by EGBHEG_21365 or EGBHEG_25485. KEGG R08262; MetaNetX MNXR111817.
- UDPglucuronate + Morphine <-> UDP + Morphine-6-glucuronide in the cytosol. rxn11791 (EC 2.4.1.17), encoded by EGBHEG_21365 or EGBHEG_25485. KEGG R08263; MetaNetX MNXR111818.
- UDPglucuronate + ROH <-> UDP + Glucuronide in the cytosol. UDPglucuronate beta-D-glucuronosyltransferase (acceptor-unspecific) (EC 2.4.1.17), encoded by EGBHEG_21365 or EGBHEG_25485. KEGG R01383; MetaNetX MNXR106962.
- H2O + UDPglucuronate -> UDP + Glucuronate in the cytosol. UDP-glucuronate glucuronohydrolase (EC 2.4.1.17), encoded by EGBHEG_21365 or EGBHEG_25485. KEGG R08615; MetaNetX MNXR105069.
- H2O + UDPglucuronate -> UDP + beta-D-Glucuronic acid in the cytosol. UDP-glucuronate glucuronohydrolase (EC 2.4.1.17), encoded by EGBHEG_21365 or EGBHEG_25485.
- UDPglucuronate + 4-(Methylnitrosamino)-1-(3-pyridyl)-1-butanol <-> UDP + 4-(Methylnitrosamino)-1-(3-pyridyl)-1-butanol glucuronide in the cytosol. R09426 (EC 2.4.1.17), encoded by EGBHEG_21365 or EGBHEG_25485.
- H+ + UDPglucuronate + 4-(Methylnitrosamino)-1-(3-pyridyl)-1-butanol <-> UDP + NNAL-N-glucuronide in the cytosol. R09427 (EC 2.4.1.17), encoded by EGBHEG_21365 or EGBHEG_25485.